Pyrimidine synthesis in Streptococcus salivarius K12
Subsystem of AGORA2 Streptococcus salivarius K12, a genome-scale metabolic model of Streptococcus salivarius K12, version 2.01. It holds 22 reactions and 17 genes.

- 2 ATP + L-glutamine + H2O + Bicarbonate -> 2 ADP + Carbamoyl phosphate + L-glutamate + 2 H+ + phosphate in the cytosol. Carbamoyl-Phosphate Synthase (Glutamine-Hydrolysing) (EC 6.3.5.5), encoded by 1200793.3.480_4.peg or 1200793.3.481_1.peg.
- L-aspartate + Carbamoyl phosphate -> N-Carbamoyl-L-aspartate + H+ + phosphate in the cytosol. aspartate carbamoyltransferase (EC 2.1.3.2), encoded by 1200793.3.479_5.peg.
- (S)-dihydroorotate + H2O <-> N-Carbamoyl-L-aspartate + H+ in the cytosol. Dihydroorotase (EC 3.5.2.3), encoded by 1200793.3.979_6.peg.
- ATP + L-glutamine + H2O + UTP -> ADP + CTP + L-glutamate + 2 H+ + phosphate in the cytosol. CTP Synthase (Glutamine) (EC 6.3.4.2), encoded by 1200793.3.133_19.peg.
- (S)-dihydroorotate + Fumarate -> Orotate + Succinate in the cytosol. Fumarate dependent DHORD (EC 1.3.98.1), encoded by 1200793.3.850_9.peg.
- Orotate + 5-Phospho-alpha-D-ribose 1-diphosphate -> Orotidine 5-phosphate + Diphosphate in the cytosol. Orotidine-5-phosphate pyrophosphate phosphoribosyltransferase (EC 2.4.2.10), encoded by 1200793.3.1034_13.peg.
- H+ + Orotidine 5-phosphate -> CO2 + UMP in the cytosol. Orotidine-5-Phosphate Decarboxylase (EC 4.1.1.23), encoded by 1200793.3.1035_14.peg.
- ATP + Uridine -> ADP + H+ + UMP in the cytosol. Uridine Kinase (ATP:Uridine) (EC 2.7.1.213, 2.7.1.48), encoded by RSSL_RS04150 or WP_002890688.1.
- Cytidine + dCTP -> CMP + dCDP + H+ in the cytosol. cytidine kinase (dCTP:Cytidine) (EC 2.7.1.48), encoded by RSSL_RS04150.
- Cytidine + dUTP -> CMP + dUDP + H+ in the cytosol. cytidine kinase (dUTP:Cytidine) (EC 2.7.1.48), encoded by RSSL_RS04150.
- Cytidine + dATP -> CMP + dADP + H+ in the cytosol. cytidine kinase (dATP:Cytidine) (EC 2.7.1.48), encoded by RSSL_RS04150.
- Cytidine + dGTP -> CMP + dGDP + H+ in the cytosol. cytidine kinase (dGTP:Cytidine) (EC 2.7.1.48), encoded by RSSL_RS04150.
- Cytidine + dTTP -> CMP + dTDP + H+ in the cytosol. cytidine kinase (dTTP:Cytidine) (EC 2.7.1.48), encoded by RSSL_RS04150.
- GTP + Uridine -> GDP + H+ + UMP in the cytosol. uridine kinase (GTP:Uridine) (EC 2.7.1.48), encoded by RSSL_RS04150 or WP_002890688.1.
- ITP(3-) + Uridine -> H+ + IDP(3-) + UMP in the cytosol. uridine kinase (ITP:Uridine) (EC 2.7.1.48), encoded by RSSL_RS04150 or WP_002890688.1.
- Uridine + UTP -> H+ + UDP + UMP in the cytosol. uridine kinase (UTP:Uridine) (EC 2.7.1.48), encoded by RSSL_RS04150.
- dCTP + Uridine -> dCDP + H+ + UMP in the cytosol. uridine kinase (dCTP:Uridine) (EC 2.7.1.48), encoded by RSSL_RS04150.
- dUTP + Uridine -> dUDP + H+ + UMP in the cytosol. uridine kinase (dUTP:Uridine) (EC 2.7.1.48), encoded by RSSL_RS04150.
- dATP + Uridine -> dADP + H+ + UMP in the cytosol. uridine kinase (dATP:Uridine) (EC 2.7.1.48), encoded by RSSL_RS04150.
- dGTP + Uridine -> dGDP + H+ + UMP in the cytosol. uridine kinase (dGTP:Uridine) (EC 2.7.1.48), encoded by RSSL_RS04150.
- dTTP + Uridine -> dTDP + H+ + UMP in the cytosol. uridine kinase (dTTP:Uridine) (EC 2.7.1.48), encoded by RSSL_RS04150.
- alpha-D-Ribose 5-phosphate + uracil <-> H2O + Pseudouridine 5-phosphate in the cytosol. yUMP synthetase (EC 4.2.1.70), encoded by (RSSL_RS00750 and RSSL_RS05345) or unknown genes and RSSL_RS02650 and (RSSL_RS02760 or RSSL_RS07585) and (RSSL_RS01440 or WP_002883686.1) and unknown gene).